Triacylglycerol biosynthesis in an organism or community that the file does not name (part 2 of 11)
Subsystem of BiGG (Jingyi-Cai/OptME), a genome-scale metabolic model of an organism or community that the file does not name. It holds 1115 reactions.
The model file names no subsystems; reactions are grouped by the subsystem or pathway that their identifiers have in BiGG, VMH, KEGG or MetaCyc, so a group may be only a fragment of its pathway.

reaction | equation | compartment | EC | gene rule | PMID
PLDAGAT_LNA_EPA_GLNA_PE_12_c: Phospholipid: diacylglycerol acyltransferase (18:2(9Z,12Z)/20:5(5Z,8Z,11Z,14Z,17Z)/18:3(6Z,9Z,12Z)) | 1,2-Diacyl-sn-glycerol(18:2(9Z,12Z)/20:5(5Z,8Z,11Z,14Z,17Z)) + Phosphatidylethanolamine(18:0/18:3(6Z,9Z,12Z)) -> 1-Acyl-sn-glycero-3-phosphoethanolamine (n-C18:0) + Triacylglycerol (18:2(9Z,12Z)/20:5(5Z,8Z,11Z,14Z,17Z)/18:3(6Z,9Z,12Z)) | cytosol | - | - | -
PLDAGAT_LNA_EPA_GLNA_PE_16_c: Phospholipid: diacylglycerol acyltransferase (18:2(9Z,12Z)/20:5(5Z,8Z,11Z,14Z,17Z)/18:3(6Z,9Z,12Z)) | 1,2-Diacyl-sn-glycerol(18:2(9Z,12Z)/20:5(5Z,8Z,11Z,14Z,17Z)) + Phosphatidylethanolamine(22:6(4Z,7Z,10Z,13Z,16Z,19Z)/18:3(6Z,9Z,12Z)) -> 1-22:6(4Z,7Z,10Z,13Z,16Z,19Z)-2-lysophosphatidylethanolamine + Triacylglycerol (18:2(9Z,12Z)/20:5(5Z,8Z,11Z,14Z,17Z)/18:3(6Z,9Z,12Z)) | cytosol | - | - | -
PLDAGAT_MYRS_MYRS_HDE_PC_2_c: Phospholipid: diacylglycerol acyltransferase (14:0/14:0/16:1(9Z)) | 1,2-Diacyl-sn-glycerol (ditetradecanoyl, n-C14:0) + Phosphatidylcholine(16:0/16:1(9Z)) -> 1-16:0-2-lysophosphatidylcholine + Triacylglycerol (14:0/14:0/16:1(9Z)) | cytosol | - | - | -
PLDAGAT_MYRS_MYRS_HDE_PC_3_c: Phospholipid: diacylglycerol acyltransferase (14:0/14:0/16:1(9Z)) | 1,2-Diacyl-sn-glycerol (ditetradecanoyl, n-C14:0) + Phosphatidylcholine(16:1(9Z)/16:1(9Z)) -> 1-16:1(9Z)-2-lysophosphatidylcholine + Triacylglycerol (14:0/14:0/16:1(9Z)) | cytosol | - | - | -
PLDAGAT_MYRS_MYRS_HDE_PC_5_c: Phospholipid: diacylglycerol acyltransferase (14:0/14:0/16:1(9Z)) | 1,2-Diacyl-sn-glycerol (ditetradecanoyl, n-C14:0) + Phosphatidylcholine(18:1(9Z)/16:1(9Z)) -> 1-18:1(9Z)-2-lysophosphatidylcholine + Triacylglycerol (14:0/14:0/16:1(9Z)) | cytosol | - | - | -
PLDAGAT_MYRS_MYRS_HDE_PC_6_c: Phospholipid: diacylglycerol acyltransferase (14:0/14:0/16:1(9Z)) | 1,2-Diacyl-sn-glycerol (ditetradecanoyl, n-C14:0) + Phosphatidylcholine(20:5(5Z,8Z,11Z,14Z,17Z)/16:1(9Z)) -> 1-20:5(5Z,8Z,11Z,14Z,17Z)-2-lysophosphatidylcholine + Triacylglycerol (14:0/14:0/16:1(9Z)) | cytosol | - | - | -
PLDAGAT_MYRS_MYRS_HDE_PC_7_c: Phospholipid: diacylglycerol acyltransferase (14:0/14:0/16:1(9Z)) | 1,2-Diacyl-sn-glycerol (ditetradecanoyl, n-C14:0) + Phosphatidylcholine(22:6(4Z,7Z,10Z,13Z,16Z,19Z)/16:1(9Z)) -> 1-22:6(4Z,7Z,10Z,13Z,16Z,19Z)-2-lysophosphatidylcholine + Triacylglycerol (14:0/14:0/16:1(9Z)) | cytosol | - | - | -
PLDAGAT_MYRS_MYRS_HDE_PC_8_c: Phospholipid: diacylglycerol acyltransferase (14:0/14:0/16:1(9Z)) | 1,2-Diacyl-sn-glycerol (ditetradecanoyl, n-C14:0) + Phosphatidylcholine(18:2(9Z,12Z)/16:1(9Z)) -> 1-18:2(9Z,12Z)-2-lysophosphatidylcholine + Triacylglycerol (14:0/14:0/16:1(9Z)) | cytosol | - | - | -
PLDAGAT_MYRS_MYRS_HDE_PE_11_c: Phospholipid: diacylglycerol acyltransferase (14:0/14:0/16:1(9Z)) | 1,2-Diacyl-sn-glycerol (ditetradecanoyl, n-C14:0) + Phosphatidylethanolamine (dihexadec-9enoyl, n-C16:1) -> 1-Acyl-sn-glycero-3-phosphoethanolamine (n-C16:1) + Triacylglycerol (14:0/14:0/16:1(9Z)) | cytosol | - | - | -
PLDAGAT_MYRS_MYRS_HDE_PE_13_c: Phospholipid: diacylglycerol acyltransferase (14:0/14:0/16:1(9Z)) | 1,2-Diacyl-sn-glycerol (ditetradecanoyl, n-C14:0) + Phosphatidylethanolamine(18:1(9Z)/16:1(9Z)) -> 1-Acyl-sn-glycero-3-phosphoethanolamine (n-C18:1) + Triacylglycerol (14:0/14:0/16:1(9Z)) | cytosol | - | - | -
PLDAGAT_MYRS_MYRS_HDE_PE_14_c: Phospholipid: diacylglycerol acyltransferase (14:0/14:0/16:1(9Z)) | 1,2-Diacyl-sn-glycerol (ditetradecanoyl, n-C14:0) + Phosphatidylethanolamine(20:5(5Z,8Z,11Z,14Z,17Z)/16:1(9Z)) -> 1-20:5(5Z,8Z,11Z,14Z,17Z)-2-lysophosphatidylethanolamine + Triacylglycerol (14:0/14:0/16:1(9Z)) | cytosol | - | - | -
PLDAGAT_PALM_MYRS_PALM_PC_1_c: Phospholipid: diacylglycerol acyltransferase (16:0/14:0/16:0) | 1,2-Diacyl-sn-glycerol(16:0/14:0) + Phosphatidylcholine(14:0/16:0) -> 1-14:0-2-lysophosphatidylcholine + Triacylglycerol (16:0/14:0/16:0) | cytosol | - | - | -
PLDAGAT_PALM_MYRS_PALM_PC_3_c: Phospholipid: diacylglycerol acyltransferase (16:0/14:0/16:0) | 1,2-Diacyl-sn-glycerol(16:0/14:0) + Phosphatidylcholine(16:1(9Z)/16:0) -> 1-16:1(9Z)-2-lysophosphatidylcholine + Triacylglycerol (16:0/14:0/16:0) | cytosol | - | - | -
PLDAGAT_PALM_MYRS_PALM_PC_5_c: Phospholipid: diacylglycerol acyltransferase (16:0/14:0/16:0) | 1,2-Diacyl-sn-glycerol(16:0/14:0) + Phosphatidylcholine(18:1(9Z)/16:0) -> 1-18:1(9Z)-2-lysophosphatidylcholine + Triacylglycerol (16:0/14:0/16:0) | cytosol | - | - | -
PLDAGAT_PALM_MYRS_PALM_PC_6_c: Phospholipid: diacylglycerol acyltransferase (16:0/14:0/16:0) | 1,2-Diacyl-sn-glycerol(16:0/14:0) + Phosphatidylcholine(20:5(5Z,8Z,11Z,14Z,17Z)/16:0) -> 1-20:5(5Z,8Z,11Z,14Z,17Z)-2-lysophosphatidylcholine + Triacylglycerol (16:0/14:0/16:0) | cytosol | - | - | -
PLDAGAT_PALM_MYRS_PALM_PC_8_c: Phospholipid: diacylglycerol acyltransferase (16:0/14:0/16:0) | 1,2-Diacyl-sn-glycerol(16:0/14:0) + Phosphatidylcholine(18:2(9Z,12Z)/16:0) -> 1-18:2(9Z,12Z)-2-lysophosphatidylcholine + Triacylglycerol (16:0/14:0/16:0) | cytosol | - | - | -
PLDAGAT_PALM_MYRS_PALM_PE_9_c: Phospholipid: diacylglycerol acyltransferase (16:0/14:0/16:0) | 1,2-Diacyl-sn-glycerol(16:0/14:0) + Phosphatidylethanolamine(14:0/16:0) -> 1-Acyl-sn-glycero-3-phosphoethanolamine (n-C14:0) + Triacylglycerol (16:0/14:0/16:0) | cytosol | - | - | -
PLDAGAT_PALM_MYRS_PALM_PE_12_c: Phospholipid: diacylglycerol acyltransferase (16:0/14:0/16:0) | 1,2-Diacyl-sn-glycerol(16:0/14:0) + Phosphatidylethanolamine(18:0/16:0) -> 1-Acyl-sn-glycero-3-phosphoethanolamine (n-C18:0) + Triacylglycerol (16:0/14:0/16:0) | cytosol | - | - | -
PLDAGAT_PALM_MYRS_PALM_PE_16_c: Phospholipid: diacylglycerol acyltransferase (16:0/14:0/16:0) | 1,2-Diacyl-sn-glycerol(16:0/14:0) + Phosphatidylethanolamine(18:2(9Z,12Z)/16:0) -> 1-18:2(9Z,12Z)-2-lysophosphatidylethanolamine + Triacylglycerol (16:0/14:0/16:0) | cytosol | - | - | -
PLDAGAT_DHA_EPA_ARA_PC_1_c: Phospholipid: diacylglycerol acyltransferase (22:6(4Z,7Z,10Z,13Z,16Z,19Z)/20:5(5Z,8Z,11Z,14Z,17Z)/20:4(5Z,8Z,11Z,14Z)) | 1,2-Diacyl-sn-glycerol(22:6(4Z,7Z,10Z,13Z,16Z,19Z)/20:5(5Z,8Z,11Z,14Z,17Z)) + Phosphatidylcholine(14:0/20:4(5Z,8Z,11Z,14Z)) -> 1-14:0-2-lysophosphatidylcholine + Triacylglycerol (22:6(4Z,7Z,10Z,13Z,16Z,19Z)/20:5(5Z,8Z,11Z,14Z,17Z)/20:4(5Z,8Z,11Z,14Z)) | cytosol | - | - | -
PLDAGAT_DHA_EPA_ARA_PC_2_c: Phospholipid: diacylglycerol acyltransferase (22:6(4Z,7Z,10Z,13Z,16Z,19Z)/20:5(5Z,8Z,11Z,14Z,17Z)/20:4(5Z,8Z,11Z,14Z)) | 1,2-Diacyl-sn-glycerol(22:6(4Z,7Z,10Z,13Z,16Z,19Z)/20:5(5Z,8Z,11Z,14Z,17Z)) + Phosphatidylcholine(16:0/20:4(5Z,8Z,11Z,14Z)) -> 1-16:0-2-lysophosphatidylcholine + Triacylglycerol (22:6(4Z,7Z,10Z,13Z,16Z,19Z)/20:5(5Z,8Z,11Z,14Z,17Z)/20:4(5Z,8Z,11Z,14Z)) | cytosol | - | - | -
PLDAGAT_DHA_EPA_ARA_PC_3_c: Phospholipid: diacylglycerol acyltransferase (22:6(4Z,7Z,10Z,13Z,16Z,19Z)/20:5(5Z,8Z,11Z,14Z,17Z)/20:4(5Z,8Z,11Z,14Z)) | 1,2-Diacyl-sn-glycerol(22:6(4Z,7Z,10Z,13Z,16Z,19Z)/20:5(5Z,8Z,11Z,14Z,17Z)) + Phosphatidylcholine(16:1(9Z)/20:4(5Z,8Z,11Z,14Z)) -> 1-16:1(9Z)-2-lysophosphatidylcholine + Triacylglycerol (22:6(4Z,7Z,10Z,13Z,16Z,19Z)/20:5(5Z,8Z,11Z,14Z,17Z)/20:4(5Z,8Z,11Z,14Z)) | cytosol | - | - | -
PLDAGAT_DHA_EPA_ARA_PC_5_c: Phospholipid: diacylglycerol acyltransferase (22:6(4Z,7Z,10Z,13Z,16Z,19Z)/20:5(5Z,8Z,11Z,14Z,17Z)/20:4(5Z,8Z,11Z,14Z)) | 1,2-Diacyl-sn-glycerol(22:6(4Z,7Z,10Z,13Z,16Z,19Z)/20:5(5Z,8Z,11Z,14Z,17Z)) + Phosphatidylcholine(18:2(9Z,12Z)/20:4(5Z,8Z,11Z,14Z)) -> 1-18:2(9Z,12Z)-2-lysophosphatidylcholine + Triacylglycerol (22:6(4Z,7Z,10Z,13Z,16Z,19Z)/20:5(5Z,8Z,11Z,14Z,17Z)/20:4(5Z,8Z,11Z,14Z)) | cytosol | - | - | -
PLDAGAT_DHA_EPA_ARA_PC_6_c: Phospholipid: diacylglycerol acyltransferase (22:6(4Z,7Z,10Z,13Z,16Z,19Z)/20:5(5Z,8Z,11Z,14Z,17Z)/20:4(5Z,8Z,11Z,14Z)) | 1,2-Diacyl-sn-glycerol(22:6(4Z,7Z,10Z,13Z,16Z,19Z)/20:5(5Z,8Z,11Z,14Z,17Z)) + Phosphatidylcholine(18:1(9Z)/20:4(5Z,8Z,11Z,14Z)) -> 1-18:1(9Z)-2-lysophosphatidylcholine + Triacylglycerol (22:6(4Z,7Z,10Z,13Z,16Z,19Z)/20:5(5Z,8Z,11Z,14Z,17Z)/20:4(5Z,8Z,11Z,14Z)) | cytosol | - | - | -
PLDAGAT_DHA_EPA_ARA_PC_8_c: Phospholipid: diacylglycerol acyltransferase (22:6(4Z,7Z,10Z,13Z,16Z,19Z)/20:5(5Z,8Z,11Z,14Z,17Z)/20:4(5Z,8Z,11Z,14Z)) | 1,2-Diacyl-sn-glycerol(22:6(4Z,7Z,10Z,13Z,16Z,19Z)/20:5(5Z,8Z,11Z,14Z,17Z)) + Phosphatidylcholine(22:6(4Z,7Z,10Z,13Z,16Z,19Z)/20:4(5Z,8Z,11Z,14Z)) -> 1-22:6(4Z,7Z,10Z,13Z,16Z,19Z)-2-lysophosphatidylcholine + Triacylglycerol (22:6(4Z,7Z,10Z,13Z,16Z,19Z)/20:5(5Z,8Z,11Z,14Z,17Z)/20:4(5Z,8Z,11Z,14Z)) | cytosol | - | - | -
PLDAGAT_DHA_EPA_ARA_PE_9_c: Phospholipid: diacylglycerol acyltransferase (22:6(4Z,7Z,10Z,13Z,16Z,19Z)/20:5(5Z,8Z,11Z,14Z,17Z)/20:4(5Z,8Z,11Z,14Z)) | 1,2-Diacyl-sn-glycerol(22:6(4Z,7Z,10Z,13Z,16Z,19Z)/20:5(5Z,8Z,11Z,14Z,17Z)) + Phosphatidylethanolamine(14:0/20:4(5Z,8Z,11Z,14Z)) -> 1-Acyl-sn-glycero-3-phosphoethanolamine (n-C14:0) + Triacylglycerol (22:6(4Z,7Z,10Z,13Z,16Z,19Z)/20:5(5Z,8Z,11Z,14Z,17Z)/20:4(5Z,8Z,11Z,14Z)) | cytosol | - | - | -
PLDAGAT_DHA_EPA_ARA_PE_11_c: Phospholipid: diacylglycerol acyltransferase (22:6(4Z,7Z,10Z,13Z,16Z,19Z)/20:5(5Z,8Z,11Z,14Z,17Z)/20:4(5Z,8Z,11Z,14Z)) | 1,2-Diacyl-sn-glycerol(22:6(4Z,7Z,10Z,13Z,16Z,19Z)/20:5(5Z,8Z,11Z,14Z,17Z)) + Phosphatidylethanolamine(16:1(9Z)/20:4(5Z,8Z,11Z,14Z)) -> 1-Acyl-sn-glycero-3-phosphoethanolamine (n-C16:1) + Triacylglycerol (22:6(4Z,7Z,10Z,13Z,16Z,19Z)/20:5(5Z,8Z,11Z,14Z,17Z)/20:4(5Z,8Z,11Z,14Z)) | cytosol | - | - | -
PLDAGAT_DHA_EPA_ARA_PE_15_c: Phospholipid: diacylglycerol acyltransferase (22:6(4Z,7Z,10Z,13Z,16Z,19Z)/20:5(5Z,8Z,11Z,14Z,17Z)/20:4(5Z,8Z,11Z,14Z)) | 1,2-Diacyl-sn-glycerol(22:6(4Z,7Z,10Z,13Z,16Z,19Z)/20:5(5Z,8Z,11Z,14Z,17Z)) + Phosphatidylethanolamine(20:5(5Z,8Z,11Z,14Z,17Z)/20:4(5Z,8Z,11Z,14Z)) -> 1-20:5(5Z,8Z,11Z,14Z,17Z)-2-lysophosphatidylethanolamine + Triacylglycerol (22:6(4Z,7Z,10Z,13Z,16Z,19Z)/20:5(5Z,8Z,11Z,14Z,17Z)/20:4(5Z,8Z,11Z,14Z)) | cytosol | - | - | -
PLDAGAT_DHA_EPA_ARA_PE_16_c: Phospholipid: diacylglycerol acyltransferase (22:6(4Z,7Z,10Z,13Z,16Z,19Z)/20:5(5Z,8Z,11Z,14Z,17Z)/20:4(5Z,8Z,11Z,14Z)) | 1,2-Diacyl-sn-glycerol(22:6(4Z,7Z,10Z,13Z,16Z,19Z)/20:5(5Z,8Z,11Z,14Z,17Z)) + Phosphatidylethanolamine(22:6(4Z,7Z,10Z,13Z,16Z,19Z)/20:4(5Z,8Z,11Z,14Z)) -> 1-22:6(4Z,7Z,10Z,13Z,16Z,19Z)-2-lysophosphatidylethanolamine + Triacylglycerol (22:6(4Z,7Z,10Z,13Z,16Z,19Z)/20:5(5Z,8Z,11Z,14Z,17Z)/20:4(5Z,8Z,11Z,14Z)) | cytosol | - | - | -
PLDAGAT_DHA_EPA_DHA_PC_4_c: Phospholipid: diacylglycerol acyltransferase (22:6(4Z,7Z,10Z,13Z,16Z,19Z)/20:5(5Z,8Z,11Z,14Z,17Z)/22:6(4Z,7Z,10Z,13Z,16Z,19Z)) | 1,2-Diacyl-sn-glycerol(22:6(4Z,7Z,10Z,13Z,16Z,19Z)/20:5(5Z,8Z,11Z,14Z,17Z)) + Phosphatidylcholine(18:0/22:6(4Z,7Z,10Z,13Z,16Z,19Z)) -> 1-18:0-2-lysophosphatidylcholine + Triacylglycerol (22:6(4Z,7Z,10Z,13Z,16Z,19Z)/20:5(5Z,8Z,11Z,14Z,17Z)/22:6(4Z,7Z,10Z,13Z,16Z,19Z)) | cytosol | - | - | -
PLDAGAT_DHA_EPA_DHA_PC_5_c: Phospholipid: diacylglycerol acyltransferase (22:6(4Z,7Z,10Z,13Z,16Z,19Z)/20:5(5Z,8Z,11Z,14Z,17Z)/22:6(4Z,7Z,10Z,13Z,16Z,19Z)) | 1,2-Diacyl-sn-glycerol(22:6(4Z,7Z,10Z,13Z,16Z,19Z)/20:5(5Z,8Z,11Z,14Z,17Z)) + Phosphatidylcholine(18:1(9Z)/22:6(4Z,7Z,10Z,13Z,16Z,19Z)) -> 1-18:1(9Z)-2-lysophosphatidylcholine + Triacylglycerol (22:6(4Z,7Z,10Z,13Z,16Z,19Z)/20:5(5Z,8Z,11Z,14Z,17Z)/22:6(4Z,7Z,10Z,13Z,16Z,19Z)) | cytosol | - | - | -
PLDAGAT_DHA_EPA_DHA_PC_6_c: Phospholipid: diacylglycerol acyltransferase (22:6(4Z,7Z,10Z,13Z,16Z,19Z)/20:5(5Z,8Z,11Z,14Z,17Z)/22:6(4Z,7Z,10Z,13Z,16Z,19Z)) | 1,2-Diacyl-sn-glycerol(22:6(4Z,7Z,10Z,13Z,16Z,19Z)/20:5(5Z,8Z,11Z,14Z,17Z)) + Phosphatidylcholine(20:5(5Z,8Z,11Z,14Z,17Z)/22:6(4Z,7Z,10Z,13Z,16Z,19Z)) -> 1-20:5(5Z,8Z,11Z,14Z,17Z)-2-lysophosphatidylcholine + Triacylglycerol (22:6(4Z,7Z,10Z,13Z,16Z,19Z)/20:5(5Z,8Z,11Z,14Z,17Z)/22:6(4Z,7Z,10Z,13Z,16Z,19Z)) | cytosol | - | - | -
PLDAGAT_DHA_EPA_DHA_PC_7_c: Phospholipid: diacylglycerol acyltransferase (22:6(4Z,7Z,10Z,13Z,16Z,19Z)/20:5(5Z,8Z,11Z,14Z,17Z)/22:6(4Z,7Z,10Z,13Z,16Z,19Z)) | 1,2-Diacyl-sn-glycerol(22:6(4Z,7Z,10Z,13Z,16Z,19Z)/20:5(5Z,8Z,11Z,14Z,17Z)) + Phosphatidylcholine(22:6(4Z,7Z,10Z,13Z,16Z,19Z)/22:6(4Z,7Z,10Z,13Z,16Z,19Z)) -> 1-22:6(4Z,7Z,10Z,13Z,16Z,19Z)-2-lysophosphatidylcholine + Triacylglycerol (22:6(4Z,7Z,10Z,13Z,16Z,19Z)/20:5(5Z,8Z,11Z,14Z,17Z)/22:6(4Z,7Z,10Z,13Z,16Z,19Z)) | cytosol | - | - | -
PLDAGAT_DHA_EPA_DHA_PC_8_c: Phospholipid: diacylglycerol acyltransferase (22:6(4Z,7Z,10Z,13Z,16Z,19Z)/20:5(5Z,8Z,11Z,14Z,17Z)/22:6(4Z,7Z,10Z,13Z,16Z,19Z)) | 1,2-Diacyl-sn-glycerol(22:6(4Z,7Z,10Z,13Z,16Z,19Z)/20:5(5Z,8Z,11Z,14Z,17Z)) + Phosphatidylcholine(18:2(9Z,12Z)/22:6(4Z,7Z,10Z,13Z,16Z,19Z)) -> 1-18:2(9Z,12Z)-2-lysophosphatidylcholine + Triacylglycerol (22:6(4Z,7Z,10Z,13Z,16Z,19Z)/20:5(5Z,8Z,11Z,14Z,17Z)/22:6(4Z,7Z,10Z,13Z,16Z,19Z)) | cytosol | - | - | -
PLDAGAT_DHA_EPA_DHA_PE_11_c: Phospholipid: diacylglycerol acyltransferase (22:6(4Z,7Z,10Z,13Z,16Z,19Z)/20:5(5Z,8Z,11Z,14Z,17Z)/22:6(4Z,7Z,10Z,13Z,16Z,19Z)) | 1,2-Diacyl-sn-glycerol(22:6(4Z,7Z,10Z,13Z,16Z,19Z)/20:5(5Z,8Z,11Z,14Z,17Z)) + Phosphatidylethanolamine(16:1(9Z)/22:6(4Z,7Z,10Z,13Z,16Z,19Z)) -> 1-Acyl-sn-glycero-3-phosphoethanolamine (n-C16:1) + Triacylglycerol (22:6(4Z,7Z,10Z,13Z,16Z,19Z)/20:5(5Z,8Z,11Z,14Z,17Z)/22:6(4Z,7Z,10Z,13Z,16Z,19Z)) | cytosol | - | - | -
PLDAGAT_DHA_EPA_DHA_PE_13_c: Phospholipid: diacylglycerol acyltransferase (22:6(4Z,7Z,10Z,13Z,16Z,19Z)/20:5(5Z,8Z,11Z,14Z,17Z)/22:6(4Z,7Z,10Z,13Z,16Z,19Z)) | 1,2-Diacyl-sn-glycerol(22:6(4Z,7Z,10Z,13Z,16Z,19Z)/20:5(5Z,8Z,11Z,14Z,17Z)) + Phosphatidylethanolamine(18:1(9Z)/22:6(4Z,7Z,10Z,13Z,16Z,19Z)) -> 1-Acyl-sn-glycero-3-phosphoethanolamine (n-C18:1) + Triacylglycerol (22:6(4Z,7Z,10Z,13Z,16Z,19Z)/20:5(5Z,8Z,11Z,14Z,17Z)/22:6(4Z,7Z,10Z,13Z,16Z,19Z)) | cytosol | - | - | -
PLDAGAT_DHA_EPA_DHA_PE_14_c: Phospholipid: diacylglycerol acyltransferase (22:6(4Z,7Z,10Z,13Z,16Z,19Z)/20:5(5Z,8Z,11Z,14Z,17Z)/22:6(4Z,7Z,10Z,13Z,16Z,19Z)) | 1,2-Diacyl-sn-glycerol(22:6(4Z,7Z,10Z,13Z,16Z,19Z)/20:5(5Z,8Z,11Z,14Z,17Z)) + Phosphatidylethanolamine(20:5(5Z,8Z,11Z,14Z,17Z)/22:6(4Z,7Z,10Z,13Z,16Z,19Z)) -> 1-20:5(5Z,8Z,11Z,14Z,17Z)-2-lysophosphatidylethanolamine + Triacylglycerol (22:6(4Z,7Z,10Z,13Z,16Z,19Z)/20:5(5Z,8Z,11Z,14Z,17Z)/22:6(4Z,7Z,10Z,13Z,16Z,19Z)) | cytosol | - | - | -
PLDAGAT_MYRS_EPA_GLNA_PC_3_c: Phospholipid: diacylglycerol acyltransferase (14:0/20:5(5Z,8Z,11Z,14Z,17Z)/18:3(6Z,9Z,12Z)) | 1,2-Diacyl-sn-glycerol(14:0/20:5(5Z,8Z,11Z,14Z,17Z)) + Phosphatidylcholine(16:1(9Z)/18:3(6Z,9Z,12Z)) -> 1-16:1(9Z)-2-lysophosphatidylcholine + Triacylglycerol (14:0/20:5(5Z,8Z,11Z,14Z,17Z)/18:3(6Z,9Z,12Z)) | cytosol | - | - | -
PLDAGAT_MYRS_EPA_GLNA_PC_6_c: Phospholipid: diacylglycerol acyltransferase (14:0/20:5(5Z,8Z,11Z,14Z,17Z)/18:3(6Z,9Z,12Z)) | 1,2-Diacyl-sn-glycerol(14:0/20:5(5Z,8Z,11Z,14Z,17Z)) + Phosphatidylcholine(18:1(9Z)/18:3(6Z,9Z,12Z)) -> 1-18:1(9Z)-2-lysophosphatidylcholine + Triacylglycerol (14:0/20:5(5Z,8Z,11Z,14Z,17Z)/18:3(6Z,9Z,12Z)) | cytosol | - | - | -
PLDAGAT_MYRS_EPA_GLNA_PC_8_c: Phospholipid: diacylglycerol acyltransferase (14:0/20:5(5Z,8Z,11Z,14Z,17Z)/18:3(6Z,9Z,12Z)) | 1,2-Diacyl-sn-glycerol(14:0/20:5(5Z,8Z,11Z,14Z,17Z)) + Phosphatidylcholine(22:6(4Z,7Z,10Z,13Z,16Z,19Z)/18:3(6Z,9Z,12Z)) -> 1-22:6(4Z,7Z,10Z,13Z,16Z,19Z)-2-lysophosphatidylcholine + Triacylglycerol (14:0/20:5(5Z,8Z,11Z,14Z,17Z)/18:3(6Z,9Z,12Z)) | cytosol | - | - | -
PLDAGAT_MYRS_EPA_GLNA_PE_10_c: Phospholipid: diacylglycerol acyltransferase (14:0/20:5(5Z,8Z,11Z,14Z,17Z)/18:3(6Z,9Z,12Z)) | 1,2-Diacyl-sn-glycerol(14:0/20:5(5Z,8Z,11Z,14Z,17Z)) + Phosphatidylethanolamine(16:0/18:3(6Z,9Z,12Z)) -> 1-Acyl-sn-glycero-3-phosphoethanolamine (n-C16:0) + Triacylglycerol (14:0/20:5(5Z,8Z,11Z,14Z,17Z)/18:3(6Z,9Z,12Z)) | cytosol | - | - | -
PLDAGAT_MYRS_EPA_GLNA_PE_13_c: Phospholipid: diacylglycerol acyltransferase (14:0/20:5(5Z,8Z,11Z,14Z,17Z)/18:3(6Z,9Z,12Z)) | 1,2-Diacyl-sn-glycerol(14:0/20:5(5Z,8Z,11Z,14Z,17Z)) + Phosphatidylethanolamine(18:2(9Z,12Z)/18:3(6Z,9Z,12Z)) -> 1-18:2(9Z,12Z)-2-lysophosphatidylethanolamine + Triacylglycerol (14:0/20:5(5Z,8Z,11Z,14Z,17Z)/18:3(6Z,9Z,12Z)) | cytosol | - | - | -
PLDAGAT_PALM_HDE_GLNA_PC_1_c: Phospholipid: diacylglycerol acyltransferase (16:0/16:1(9Z)/18:3(6Z,9Z,12Z)) | 1,2-Diacyl-sn-glycerol(16:0/16:1(9Z)) + Phosphatidylcholine(14:0/18:3(6Z,9Z,12Z)) -> 1-14:0-2-lysophosphatidylcholine + Triacylglycerol (16:0/16:1(9Z)/18:3(6Z,9Z,12Z)) | cytosol | - | - | -
PLDAGAT_PALM_HDE_GLNA_PC_2_c: Phospholipid: diacylglycerol acyltransferase (16:0/16:1(9Z)/18:3(6Z,9Z,12Z)) | 1,2-Diacyl-sn-glycerol(16:0/16:1(9Z)) + Phosphatidylcholine(16:0/18:3(6Z,9Z,12Z)) -> 1-16:0-2-lysophosphatidylcholine + Triacylglycerol (16:0/16:1(9Z)/18:3(6Z,9Z,12Z)) | cytosol | - | - | -
PLDAGAT_PALM_HDE_GLNA_PC_4_c: Phospholipid: diacylglycerol acyltransferase (16:0/16:1(9Z)/18:3(6Z,9Z,12Z)) | 1,2-Diacyl-sn-glycerol(16:0/16:1(9Z)) + Phosphatidylcholine(18:0/18:3(6Z,9Z,12Z)) -> 1-18:0-2-lysophosphatidylcholine + Triacylglycerol (16:0/16:1(9Z)/18:3(6Z,9Z,12Z)) | cytosol | - | - | -
PLDAGAT_PALM_HDE_GLNA_PC_7_c: Phospholipid: diacylglycerol acyltransferase (16:0/16:1(9Z)/18:3(6Z,9Z,12Z)) | 1,2-Diacyl-sn-glycerol(16:0/16:1(9Z)) + Phosphatidylcholine(20:5(5Z,8Z,11Z,14Z,17Z)/18:3(6Z,9Z,12Z)) -> 1-20:5(5Z,8Z,11Z,14Z,17Z)-2-lysophosphatidylcholine + Triacylglycerol (16:0/16:1(9Z)/18:3(6Z,9Z,12Z)) | cytosol | - | - | -
PLDAGAT_PALM_HDE_GLNA_PC_8_c: Phospholipid: diacylglycerol acyltransferase (16:0/16:1(9Z)/18:3(6Z,9Z,12Z)) | 1,2-Diacyl-sn-glycerol(16:0/16:1(9Z)) + Phosphatidylcholine(22:6(4Z,7Z,10Z,13Z,16Z,19Z)/18:3(6Z,9Z,12Z)) -> 1-22:6(4Z,7Z,10Z,13Z,16Z,19Z)-2-lysophosphatidylcholine + Triacylglycerol (16:0/16:1(9Z)/18:3(6Z,9Z,12Z)) | cytosol | - | - | -
PLDAGAT_PALM_HDE_GLNA_PE_10_c: Phospholipid: diacylglycerol acyltransferase (16:0/16:1(9Z)/18:3(6Z,9Z,12Z)) | 1,2-Diacyl-sn-glycerol(16:0/16:1(9Z)) + Phosphatidylethanolamine(16:0/18:3(6Z,9Z,12Z)) -> 1-Acyl-sn-glycero-3-phosphoethanolamine (n-C16:0) + Triacylglycerol (16:0/16:1(9Z)/18:3(6Z,9Z,12Z)) | cytosol | - | - | -
PLDAGAT_PALM_HDE_GLNA_PE_11_c: Phospholipid: diacylglycerol acyltransferase (16:0/16:1(9Z)/18:3(6Z,9Z,12Z)) | 1,2-Diacyl-sn-glycerol(16:0/16:1(9Z)) + Phosphatidylethanolamine(16:1(9Z)/18:3(6Z,9Z,12Z)) -> 1-Acyl-sn-glycero-3-phosphoethanolamine (n-C16:1) + Triacylglycerol (16:0/16:1(9Z)/18:3(6Z,9Z,12Z)) | cytosol | - | - | -
PLDAGAT_PALM_HDE_GLNA_PE_14_c: Phospholipid: diacylglycerol acyltransferase (16:0/16:1(9Z)/18:3(6Z,9Z,12Z)) | 1,2-Diacyl-sn-glycerol(16:0/16:1(9Z)) + Phosphatidylethanolamine(18:1(9Z)/18:3(6Z,9Z,12Z)) -> 1-Acyl-sn-glycero-3-phosphoethanolamine (n-C18:1) + Triacylglycerol (16:0/16:1(9Z)/18:3(6Z,9Z,12Z)) | cytosol | - | - | -
PLDAGAT_PALM_HDE_GLNA_PE_15_c: Phospholipid: diacylglycerol acyltransferase (16:0/16:1(9Z)/18:3(6Z,9Z,12Z)) | 1,2-Diacyl-sn-glycerol(16:0/16:1(9Z)) + Phosphatidylethanolamine(20:5(5Z,8Z,11Z,14Z,17Z)/18:3(6Z,9Z,12Z)) -> 1-20:5(5Z,8Z,11Z,14Z,17Z)-2-lysophosphatidylethanolamine + Triacylglycerol (16:0/16:1(9Z)/18:3(6Z,9Z,12Z)) | cytosol | - | - | -
PLDAGAT_LNA_PALM_HDE_PC_1_c: Phospholipid: diacylglycerol acyltransferase (18:2(9Z,12Z)/16:0/16:1(9Z)) | 1,2-Diacyl-sn-glycerol(18:2(9Z,12Z)/16:0) + Phosphatidylcholine(14:0/16:1(9Z)) -> 1-14:0-2-lysophosphatidylcholine + Triacylglycerol (18:2(9Z,12Z)/16:0/16:1(9Z)) | cytosol | - | - | -
PLDAGAT_LNA_PALM_HDE_PC_2_c: Phospholipid: diacylglycerol acyltransferase (18:2(9Z,12Z)/16:0/16:1(9Z)) | 1,2-Diacyl-sn-glycerol(18:2(9Z,12Z)/16:0) + Phosphatidylcholine(16:0/16:1(9Z)) -> 1-16:0-2-lysophosphatidylcholine + Triacylglycerol (18:2(9Z,12Z)/16:0/16:1(9Z)) | cytosol | - | - | -
PLDAGAT_LNA_PALM_HDE_PC_6_c: Phospholipid: diacylglycerol acyltransferase (18:2(9Z,12Z)/16:0/16:1(9Z)) | 1,2-Diacyl-sn-glycerol(18:2(9Z,12Z)/16:0) + Phosphatidylcholine(20:5(5Z,8Z,11Z,14Z,17Z)/16:1(9Z)) -> 1-20:5(5Z,8Z,11Z,14Z,17Z)-2-lysophosphatidylcholine + Triacylglycerol (18:2(9Z,12Z)/16:0/16:1(9Z)) | cytosol | - | - | -
PLDAGAT_LNA_PALM_HDE_PC_7_c: Phospholipid: diacylglycerol acyltransferase (18:2(9Z,12Z)/16:0/16:1(9Z)) | 1,2-Diacyl-sn-glycerol(18:2(9Z,12Z)/16:0) + Phosphatidylcholine(22:6(4Z,7Z,10Z,13Z,16Z,19Z)/16:1(9Z)) -> 1-22:6(4Z,7Z,10Z,13Z,16Z,19Z)-2-lysophosphatidylcholine + Triacylglycerol (18:2(9Z,12Z)/16:0/16:1(9Z)) | cytosol | - | - | -
PLDAGAT_LNA_PALM_HDE_PE_9_c: Phospholipid: diacylglycerol acyltransferase (18:2(9Z,12Z)/16:0/16:1(9Z)) | 1,2-Diacyl-sn-glycerol(18:2(9Z,12Z)/16:0) + Phosphatidylethanolamine(14:0/16:1(9Z)) -> 1-Acyl-sn-glycero-3-phosphoethanolamine (n-C14:0) + Triacylglycerol (18:2(9Z,12Z)/16:0/16:1(9Z)) | cytosol | - | - | -
PLDAGAT_LNA_PALM_HDE_PE_11_c: Phospholipid: diacylglycerol acyltransferase (18:2(9Z,12Z)/16:0/16:1(9Z)) | 1,2-Diacyl-sn-glycerol(18:2(9Z,12Z)/16:0) + Phosphatidylethanolamine (dihexadec-9enoyl, n-C16:1) -> 1-Acyl-sn-glycero-3-phosphoethanolamine (n-C16:1) + Triacylglycerol (18:2(9Z,12Z)/16:0/16:1(9Z)) | cytosol | - | - | -
PLDAGAT_LNA_PALM_HDE_PE_12_c: Phospholipid: diacylglycerol acyltransferase (18:2(9Z,12Z)/16:0/16:1(9Z)) | 1,2-Diacyl-sn-glycerol(18:2(9Z,12Z)/16:0) + Phosphatidylethanolamine(18:0/16:1(9Z)) -> 1-Acyl-sn-glycero-3-phosphoethanolamine (n-C18:0) + Triacylglycerol (18:2(9Z,12Z)/16:0/16:1(9Z)) | cytosol | - | - | -
PLDAGAT_LNA_PALM_HDE_PE_13_c: Phospholipid: diacylglycerol acyltransferase (18:2(9Z,12Z)/16:0/16:1(9Z)) | 1,2-Diacyl-sn-glycerol(18:2(9Z,12Z)/16:0) + Phosphatidylethanolamine(18:1(9Z)/16:1(9Z)) -> 1-Acyl-sn-glycero-3-phosphoethanolamine (n-C18:1) + Triacylglycerol (18:2(9Z,12Z)/16:0/16:1(9Z)) | cytosol | - | - | -
PLDAGAT_LNA_PALM_HDE_PE_14_c: Phospholipid: diacylglycerol acyltransferase (18:2(9Z,12Z)/16:0/16:1(9Z)) | 1,2-Diacyl-sn-glycerol(18:2(9Z,12Z)/16:0) + Phosphatidylethanolamine(20:5(5Z,8Z,11Z,14Z,17Z)/16:1(9Z)) -> 1-20:5(5Z,8Z,11Z,14Z,17Z)-2-lysophosphatidylethanolamine + Triacylglycerol (18:2(9Z,12Z)/16:0/16:1(9Z)) | cytosol | - | - | -
PLDAGAT_LNA_PALM_HDE_PE_15_c: Phospholipid: diacylglycerol acyltransferase (18:2(9Z,12Z)/16:0/16:1(9Z)) | 1,2-Diacyl-sn-glycerol(18:2(9Z,12Z)/16:0) + Phosphatidylethanolamine(22:6(4Z,7Z,10Z,13Z,16Z,19Z)/16:1(9Z)) -> 1-22:6(4Z,7Z,10Z,13Z,16Z,19Z)-2-lysophosphatidylethanolamine + Triacylglycerol (18:2(9Z,12Z)/16:0/16:1(9Z)) | cytosol | - | - | -
PLDAGAT_MYRS_EPA_DHA_PC_1_c: Phospholipid: diacylglycerol acyltransferase (14:0/20:5(5Z,8Z,11Z,14Z,17Z)/22:6(4Z,7Z,10Z,13Z,16Z,19Z)) | 1,2-Diacyl-sn-glycerol(14:0/20:5(5Z,8Z,11Z,14Z,17Z)) + Phosphatidylcholine(14:0/22:6(4Z,7Z,10Z,13Z,16Z,19Z)) -> 1-14:0-2-lysophosphatidylcholine + Triacylglycerol (14:0/20:5(5Z,8Z,11Z,14Z,17Z)/22:6(4Z,7Z,10Z,13Z,16Z,19Z)) | cytosol | - | - | -
PLDAGAT_MYRS_EPA_DHA_PC_2_c: Phospholipid: diacylglycerol acyltransferase (14:0/20:5(5Z,8Z,11Z,14Z,17Z)/22:6(4Z,7Z,10Z,13Z,16Z,19Z)) | 1,2-Diacyl-sn-glycerol(14:0/20:5(5Z,8Z,11Z,14Z,17Z)) + Phosphatidylcholine(16:0/22:6(4Z,7Z,10Z,13Z,16Z,19Z)) -> 1-16:0-2-lysophosphatidylcholine + Triacylglycerol (14:0/20:5(5Z,8Z,11Z,14Z,17Z)/22:6(4Z,7Z,10Z,13Z,16Z,19Z)) | cytosol | - | - | -
PLDAGAT_MYRS_EPA_DHA_PC_4_c: Phospholipid: diacylglycerol acyltransferase (14:0/20:5(5Z,8Z,11Z,14Z,17Z)/22:6(4Z,7Z,10Z,13Z,16Z,19Z)) | 1,2-Diacyl-sn-glycerol(14:0/20:5(5Z,8Z,11Z,14Z,17Z)) + Phosphatidylcholine(18:0/22:6(4Z,7Z,10Z,13Z,16Z,19Z)) -> 1-18:0-2-lysophosphatidylcholine + Triacylglycerol (14:0/20:5(5Z,8Z,11Z,14Z,17Z)/22:6(4Z,7Z,10Z,13Z,16Z,19Z)) | cytosol | - | - | -
PLDAGAT_MYRS_EPA_DHA_PC_8_c: Phospholipid: diacylglycerol acyltransferase (14:0/20:5(5Z,8Z,11Z,14Z,17Z)/22:6(4Z,7Z,10Z,13Z,16Z,19Z)) | 1,2-Diacyl-sn-glycerol(14:0/20:5(5Z,8Z,11Z,14Z,17Z)) + Phosphatidylcholine(18:2(9Z,12Z)/22:6(4Z,7Z,10Z,13Z,16Z,19Z)) -> 1-18:2(9Z,12Z)-2-lysophosphatidylcholine + Triacylglycerol (14:0/20:5(5Z,8Z,11Z,14Z,17Z)/22:6(4Z,7Z,10Z,13Z,16Z,19Z)) | cytosol | - | - | -
PLDAGAT_MYRS_EPA_DHA_PE_11_c: Phospholipid: diacylglycerol acyltransferase (14:0/20:5(5Z,8Z,11Z,14Z,17Z)/22:6(4Z,7Z,10Z,13Z,16Z,19Z)) | 1,2-Diacyl-sn-glycerol(14:0/20:5(5Z,8Z,11Z,14Z,17Z)) + Phosphatidylethanolamine(16:1(9Z)/22:6(4Z,7Z,10Z,13Z,16Z,19Z)) -> 1-Acyl-sn-glycero-3-phosphoethanolamine (n-C16:1) + Triacylglycerol (14:0/20:5(5Z,8Z,11Z,14Z,17Z)/22:6(4Z,7Z,10Z,13Z,16Z,19Z)) | cytosol | - | - | -
PLDAGAT_MYRS_EPA_DHA_PE_12_c: Phospholipid: diacylglycerol acyltransferase (14:0/20:5(5Z,8Z,11Z,14Z,17Z)/22:6(4Z,7Z,10Z,13Z,16Z,19Z)) | 1,2-Diacyl-sn-glycerol(14:0/20:5(5Z,8Z,11Z,14Z,17Z)) + Phosphatidylethanolamine(18:0/22:6(4Z,7Z,10Z,13Z,16Z,19Z)) -> 1-Acyl-sn-glycero-3-phosphoethanolamine (n-C18:0) + Triacylglycerol (14:0/20:5(5Z,8Z,11Z,14Z,17Z)/22:6(4Z,7Z,10Z,13Z,16Z,19Z)) | cytosol | - | - | -
PLDAGAT_MYRS_EPA_DHA_PE_14_c: Phospholipid: diacylglycerol acyltransferase (14:0/20:5(5Z,8Z,11Z,14Z,17Z)/22:6(4Z,7Z,10Z,13Z,16Z,19Z)) | 1,2-Diacyl-sn-glycerol(14:0/20:5(5Z,8Z,11Z,14Z,17Z)) + Phosphatidylethanolamine(20:5(5Z,8Z,11Z,14Z,17Z)/22:6(4Z,7Z,10Z,13Z,16Z,19Z)) -> 1-20:5(5Z,8Z,11Z,14Z,17Z)-2-lysophosphatidylethanolamine + Triacylglycerol (14:0/20:5(5Z,8Z,11Z,14Z,17Z)/22:6(4Z,7Z,10Z,13Z,16Z,19Z)) | cytosol | - | - | -
PLDAGAT_MYRS_EPA_DHA_PE_15_c: Phospholipid: diacylglycerol acyltransferase (14:0/20:5(5Z,8Z,11Z,14Z,17Z)/22:6(4Z,7Z,10Z,13Z,16Z,19Z)) | 1,2-Diacyl-sn-glycerol(14:0/20:5(5Z,8Z,11Z,14Z,17Z)) + Phosphatidylethanolamine(22:6(4Z,7Z,10Z,13Z,16Z,19Z)/22:6(4Z,7Z,10Z,13Z,16Z,19Z)) -> 1-22:6(4Z,7Z,10Z,13Z,16Z,19Z)-2-lysophosphatidylethanolamine + Triacylglycerol (14:0/20:5(5Z,8Z,11Z,14Z,17Z)/22:6(4Z,7Z,10Z,13Z,16Z,19Z)) | cytosol | - | - | -
PLDAGAT_MYRS_EPA_LNA_PC_1_c: Phospholipid: diacylglycerol acyltransferase (14:0/20:5(5Z,8Z,11Z,14Z,17Z)/18:2(9Z,12Z)) | 1,2-Diacyl-sn-glycerol(14:0/20:5(5Z,8Z,11Z,14Z,17Z)) + Phosphatidylcholine(14:0/18:2(9Z,12Z)) -> 1-14:0-2-lysophosphatidylcholine + Triacylglycerol (14:0/20:5(5Z,8Z,11Z,14Z,17Z)/18:2(9Z,12Z)) | cytosol | - | - | -
PLDAGAT_MYRS_EPA_LNA_PC_2_c: Phospholipid: diacylglycerol acyltransferase (14:0/20:5(5Z,8Z,11Z,14Z,17Z)/18:2(9Z,12Z)) | 1,2-Diacyl-sn-glycerol(14:0/20:5(5Z,8Z,11Z,14Z,17Z)) + Phosphatidylcholine(16:0/18:2(9Z,12Z)) -> 1-16:0-2-lysophosphatidylcholine + Triacylglycerol (14:0/20:5(5Z,8Z,11Z,14Z,17Z)/18:2(9Z,12Z)) | cytosol | - | - | -
PLDAGAT_MYRS_EPA_LNA_PC_3_c: Phospholipid: diacylglycerol acyltransferase (14:0/20:5(5Z,8Z,11Z,14Z,17Z)/18:2(9Z,12Z)) | 1,2-Diacyl-sn-glycerol(14:0/20:5(5Z,8Z,11Z,14Z,17Z)) + Phosphatidylcholine(16:1(9Z)/18:2(9Z,12Z)) -> 1-16:1(9Z)-2-lysophosphatidylcholine + Triacylglycerol (14:0/20:5(5Z,8Z,11Z,14Z,17Z)/18:2(9Z,12Z)) | cytosol | - | - | -
PLDAGAT_MYRS_EPA_LNA_PC_6_c: Phospholipid: diacylglycerol acyltransferase (14:0/20:5(5Z,8Z,11Z,14Z,17Z)/18:2(9Z,12Z)) | 1,2-Diacyl-sn-glycerol(14:0/20:5(5Z,8Z,11Z,14Z,17Z)) + Phosphatidylcholine(18:1(9Z)/18:2(9Z,12Z)) -> 1-18:1(9Z)-2-lysophosphatidylcholine + Triacylglycerol (14:0/20:5(5Z,8Z,11Z,14Z,17Z)/18:2(9Z,12Z)) | cytosol | - | - | -
PLDAGAT_MYRS_EPA_LNA_PC_8_c: Phospholipid: diacylglycerol acyltransferase (14:0/20:5(5Z,8Z,11Z,14Z,17Z)/18:2(9Z,12Z)) | 1,2-Diacyl-sn-glycerol(14:0/20:5(5Z,8Z,11Z,14Z,17Z)) + Phosphatidylcholine(22:6(4Z,7Z,10Z,13Z,16Z,19Z)/18:2(9Z,12Z)) -> 1-22:6(4Z,7Z,10Z,13Z,16Z,19Z)-2-lysophosphatidylcholine + Triacylglycerol (14:0/20:5(5Z,8Z,11Z,14Z,17Z)/18:2(9Z,12Z)) | cytosol | - | - | -
PLDAGAT_MYRS_EPA_LNA_PE_9_c: Phospholipid: diacylglycerol acyltransferase (14:0/20:5(5Z,8Z,11Z,14Z,17Z)/18:2(9Z,12Z)) | 1,2-Diacyl-sn-glycerol(14:0/20:5(5Z,8Z,11Z,14Z,17Z)) + Phosphatidylethanolamine(14:0/18:2(9Z,12Z)) -> 1-Acyl-sn-glycero-3-phosphoethanolamine (n-C14:0) + Triacylglycerol (14:0/20:5(5Z,8Z,11Z,14Z,17Z)/18:2(9Z,12Z)) | cytosol | - | - | -
PLDAGAT_MYRS_EPA_LNA_PE_10_c: Phospholipid: diacylglycerol acyltransferase (14:0/20:5(5Z,8Z,11Z,14Z,17Z)/18:2(9Z,12Z)) | 1,2-Diacyl-sn-glycerol(14:0/20:5(5Z,8Z,11Z,14Z,17Z)) + Phosphatidylethanolamine(16:0/18:2(9Z,12Z)) -> 1-Acyl-sn-glycero-3-phosphoethanolamine (n-C16:0) + Triacylglycerol (14:0/20:5(5Z,8Z,11Z,14Z,17Z)/18:2(9Z,12Z)) | cytosol | - | - | -
PLDAGAT_MYRS_EPA_LNA_PE_15_c: Phospholipid: diacylglycerol acyltransferase (14:0/20:5(5Z,8Z,11Z,14Z,17Z)/18:2(9Z,12Z)) | 1,2-Diacyl-sn-glycerol(14:0/20:5(5Z,8Z,11Z,14Z,17Z)) + Phosphatidylethanolamine(20:5(5Z,8Z,11Z,14Z,17Z)/18:2(9Z,12Z)) -> 1-20:5(5Z,8Z,11Z,14Z,17Z)-2-lysophosphatidylethanolamine + Triacylglycerol (14:0/20:5(5Z,8Z,11Z,14Z,17Z)/18:2(9Z,12Z)) | cytosol | - | - | -
PLDAGAT_OLE_EPA_DHA_PC_1_c: Phospholipid: diacylglycerol acyltransferase (18:1(9Z)/20:5(5Z,8Z,11Z,14Z,17Z)/22:6(4Z,7Z,10Z,13Z,16Z,19Z)) | 1,2-Diacyl-sn-glycerol(18:1(9Z)/20:5(5Z,8Z,11Z,14Z,17Z)) + Phosphatidylcholine(14:0/22:6(4Z,7Z,10Z,13Z,16Z,19Z)) -> 1-14:0-2-lysophosphatidylcholine + Triacylglycerol (18:1(9Z)/20:5(5Z,8Z,11Z,14Z,17Z)/22:6(4Z,7Z,10Z,13Z,16Z,19Z)) | cytosol | - | - | -
PLDAGAT_OLE_EPA_DHA_PC_2_c: Phospholipid: diacylglycerol acyltransferase (18:1(9Z)/20:5(5Z,8Z,11Z,14Z,17Z)/22:6(4Z,7Z,10Z,13Z,16Z,19Z)) | 1,2-Diacyl-sn-glycerol(18:1(9Z)/20:5(5Z,8Z,11Z,14Z,17Z)) + Phosphatidylcholine(16:0/22:6(4Z,7Z,10Z,13Z,16Z,19Z)) -> 1-16:0-2-lysophosphatidylcholine + Triacylglycerol (18:1(9Z)/20:5(5Z,8Z,11Z,14Z,17Z)/22:6(4Z,7Z,10Z,13Z,16Z,19Z)) | cytosol | - | - | -
PLDAGAT_OLE_EPA_DHA_PC_3_c: Phospholipid: diacylglycerol acyltransferase (18:1(9Z)/20:5(5Z,8Z,11Z,14Z,17Z)/22:6(4Z,7Z,10Z,13Z,16Z,19Z)) | 1,2-Diacyl-sn-glycerol(18:1(9Z)/20:5(5Z,8Z,11Z,14Z,17Z)) + Phosphatidylcholine(16:1(9Z)/22:6(4Z,7Z,10Z,13Z,16Z,19Z)) -> 1-16:1(9Z)-2-lysophosphatidylcholine + Triacylglycerol (18:1(9Z)/20:5(5Z,8Z,11Z,14Z,17Z)/22:6(4Z,7Z,10Z,13Z,16Z,19Z)) | cytosol | - | - | -
PLDAGAT_OLE_EPA_DHA_PC_5_c: Phospholipid: diacylglycerol acyltransferase (18:1(9Z)/20:5(5Z,8Z,11Z,14Z,17Z)/22:6(4Z,7Z,10Z,13Z,16Z,19Z)) | 1,2-Diacyl-sn-glycerol(18:1(9Z)/20:5(5Z,8Z,11Z,14Z,17Z)) + Phosphatidylcholine(18:1(9Z)/22:6(4Z,7Z,10Z,13Z,16Z,19Z)) -> 1-18:1(9Z)-2-lysophosphatidylcholine + Triacylglycerol (18:1(9Z)/20:5(5Z,8Z,11Z,14Z,17Z)/22:6(4Z,7Z,10Z,13Z,16Z,19Z)) | cytosol | - | - | -
PLDAGAT_OLE_EPA_DHA_PC_6_c: Phospholipid: diacylglycerol acyltransferase (18:1(9Z)/20:5(5Z,8Z,11Z,14Z,17Z)/22:6(4Z,7Z,10Z,13Z,16Z,19Z)) | 1,2-Diacyl-sn-glycerol(18:1(9Z)/20:5(5Z,8Z,11Z,14Z,17Z)) + Phosphatidylcholine(20:5(5Z,8Z,11Z,14Z,17Z)/22:6(4Z,7Z,10Z,13Z,16Z,19Z)) -> 1-20:5(5Z,8Z,11Z,14Z,17Z)-2-lysophosphatidylcholine + Triacylglycerol (18:1(9Z)/20:5(5Z,8Z,11Z,14Z,17Z)/22:6(4Z,7Z,10Z,13Z,16Z,19Z)) | cytosol | - | - | -
PLDAGAT_OLE_EPA_DHA_PC_8_c: Phospholipid: diacylglycerol acyltransferase (18:1(9Z)/20:5(5Z,8Z,11Z,14Z,17Z)/22:6(4Z,7Z,10Z,13Z,16Z,19Z)) | 1,2-Diacyl-sn-glycerol(18:1(9Z)/20:5(5Z,8Z,11Z,14Z,17Z)) + Phosphatidylcholine(18:2(9Z,12Z)/22:6(4Z,7Z,10Z,13Z,16Z,19Z)) -> 1-18:2(9Z,12Z)-2-lysophosphatidylcholine + Triacylglycerol (18:1(9Z)/20:5(5Z,8Z,11Z,14Z,17Z)/22:6(4Z,7Z,10Z,13Z,16Z,19Z)) | cytosol | - | - | -
PLDAGAT_OLE_EPA_DHA_PE_9_c: Phospholipid: diacylglycerol acyltransferase (18:1(9Z)/20:5(5Z,8Z,11Z,14Z,17Z)/22:6(4Z,7Z,10Z,13Z,16Z,19Z)) | 1,2-Diacyl-sn-glycerol(18:1(9Z)/20:5(5Z,8Z,11Z,14Z,17Z)) + Phosphatidylethanolamine(14:0/22:6(4Z,7Z,10Z,13Z,16Z,19Z)) -> 1-Acyl-sn-glycero-3-phosphoethanolamine (n-C14:0) + Triacylglycerol (18:1(9Z)/20:5(5Z,8Z,11Z,14Z,17Z)/22:6(4Z,7Z,10Z,13Z,16Z,19Z)) | cytosol | - | - | -
PLDAGAT_OLE_EPA_DHA_PE_10_c: Phospholipid: diacylglycerol acyltransferase (18:1(9Z)/20:5(5Z,8Z,11Z,14Z,17Z)/22:6(4Z,7Z,10Z,13Z,16Z,19Z)) | 1,2-Diacyl-sn-glycerol(18:1(9Z)/20:5(5Z,8Z,11Z,14Z,17Z)) + Phosphatidylethanolamine(16:0/22:6(4Z,7Z,10Z,13Z,16Z,19Z)) -> 1-Acyl-sn-glycero-3-phosphoethanolamine (n-C16:0) + Triacylglycerol (18:1(9Z)/20:5(5Z,8Z,11Z,14Z,17Z)/22:6(4Z,7Z,10Z,13Z,16Z,19Z)) | cytosol | - | - | -
PLDAGAT_OLE_EPA_DHA_PE_11_c: Phospholipid: diacylglycerol acyltransferase (18:1(9Z)/20:5(5Z,8Z,11Z,14Z,17Z)/22:6(4Z,7Z,10Z,13Z,16Z,19Z)) | 1,2-Diacyl-sn-glycerol(18:1(9Z)/20:5(5Z,8Z,11Z,14Z,17Z)) + Phosphatidylethanolamine(16:1(9Z)/22:6(4Z,7Z,10Z,13Z,16Z,19Z)) -> 1-Acyl-sn-glycero-3-phosphoethanolamine (n-C16:1) + Triacylglycerol (18:1(9Z)/20:5(5Z,8Z,11Z,14Z,17Z)/22:6(4Z,7Z,10Z,13Z,16Z,19Z)) | cytosol | - | - | -
PLDAGAT_OLE_EPA_DHA_PE_15_c: Phospholipid: diacylglycerol acyltransferase (18:1(9Z)/20:5(5Z,8Z,11Z,14Z,17Z)/22:6(4Z,7Z,10Z,13Z,16Z,19Z)) | 1,2-Diacyl-sn-glycerol(18:1(9Z)/20:5(5Z,8Z,11Z,14Z,17Z)) + Phosphatidylethanolamine(22:6(4Z,7Z,10Z,13Z,16Z,19Z)/22:6(4Z,7Z,10Z,13Z,16Z,19Z)) -> 1-22:6(4Z,7Z,10Z,13Z,16Z,19Z)-2-lysophosphatidylethanolamine + Triacylglycerol (18:1(9Z)/20:5(5Z,8Z,11Z,14Z,17Z)/22:6(4Z,7Z,10Z,13Z,16Z,19Z)) | cytosol | - | - | -
PLDAGAT_HDE_PALM_LNA_PC_2_c: Phospholipid: diacylglycerol acyltransferase (16:1(9Z)/16:0/18:2(9Z,12Z)) | 1,2-Diacyl-sn-glycerol(16:1(9Z)/16:0) + Phosphatidylcholine(16:0/18:2(9Z,12Z)) -> 1-16:0-2-lysophosphatidylcholine + Triacylglycerol (16:1(9Z)/16:0/18:2(9Z,12Z)) | cytosol | - | - | -
PLDAGAT_HDE_PALM_LNA_PC_3_c: Phospholipid: diacylglycerol acyltransferase (16:1(9Z)/16:0/18:2(9Z,12Z)) | 1,2-Diacyl-sn-glycerol(16:1(9Z)/16:0) + Phosphatidylcholine(16:1(9Z)/18:2(9Z,12Z)) -> 1-16:1(9Z)-2-lysophosphatidylcholine + Triacylglycerol (16:1(9Z)/16:0/18:2(9Z,12Z)) | cytosol | - | - | -
PLDAGAT_HDE_PALM_LNA_PC_4_c: Phospholipid: diacylglycerol acyltransferase (16:1(9Z)/16:0/18:2(9Z,12Z)) | 1,2-Diacyl-sn-glycerol(16:1(9Z)/16:0) + Phosphatidylcholine(18:0/18:2(9Z,12Z)) -> 1-18:0-2-lysophosphatidylcholine + Triacylglycerol (16:1(9Z)/16:0/18:2(9Z,12Z)) | cytosol | - | - | -
PLDAGAT_HDE_PALM_LNA_PC_5_c: Phospholipid: diacylglycerol acyltransferase (16:1(9Z)/16:0/18:2(9Z,12Z)) | 1,2-Diacyl-sn-glycerol(16:1(9Z)/16:0) + Phosphatidylcholine(18:2(9Z,12Z)/18:2(9Z,12Z)) -> 1-18:2(9Z,12Z)-2-lysophosphatidylcholine + Triacylglycerol (16:1(9Z)/16:0/18:2(9Z,12Z)) | cytosol | - | - | -
PLDAGAT_HDE_PALM_LNA_PC_6_c: Phospholipid: diacylglycerol acyltransferase (16:1(9Z)/16:0/18:2(9Z,12Z)) | 1,2-Diacyl-sn-glycerol(16:1(9Z)/16:0) + Phosphatidylcholine(18:1(9Z)/18:2(9Z,12Z)) -> 1-18:1(9Z)-2-lysophosphatidylcholine + Triacylglycerol (16:1(9Z)/16:0/18:2(9Z,12Z)) | cytosol | - | - | -
PLDAGAT_HDE_PALM_LNA_PE_11_c: Phospholipid: diacylglycerol acyltransferase (16:1(9Z)/16:0/18:2(9Z,12Z)) | 1,2-Diacyl-sn-glycerol(16:1(9Z)/16:0) + Phosphatidylethanolamine(16:1(9Z)/18:2(9Z,12Z)) -> 1-Acyl-sn-glycero-3-phosphoethanolamine (n-C16:1) + Triacylglycerol (16:1(9Z)/16:0/18:2(9Z,12Z)) | cytosol | - | - | -
PLDAGAT_HDE_PALM_LNA_PE_14_c: Phospholipid: diacylglycerol acyltransferase (16:1(9Z)/16:0/18:2(9Z,12Z)) | 1,2-Diacyl-sn-glycerol(16:1(9Z)/16:0) + Phosphatidylethanolamine(18:1(9Z)/18:2(9Z,12Z)) -> 1-Acyl-sn-glycero-3-phosphoethanolamine (n-C18:1) + Triacylglycerol (16:1(9Z)/16:0/18:2(9Z,12Z)) | cytosol | - | - | -
PLDAGAT_HDE_PALM_LNA_PE_16_c: Phospholipid: diacylglycerol acyltransferase (16:1(9Z)/16:0/18:2(9Z,12Z)) | 1,2-Diacyl-sn-glycerol(16:1(9Z)/16:0) + Phosphatidylethanolamine(22:6(4Z,7Z,10Z,13Z,16Z,19Z)/18:2(9Z,12Z)) -> 1-22:6(4Z,7Z,10Z,13Z,16Z,19Z)-2-lysophosphatidylethanolamine + Triacylglycerol (16:1(9Z)/16:0/18:2(9Z,12Z)) | cytosol | - | - | -
PLDAGAT_MYRS_EPA_ARA_PC_3_c: Phospholipid: diacylglycerol acyltransferase (14:0/20:5(5Z,8Z,11Z,14Z,17Z)/20:4(5Z,8Z,11Z,14Z)) | 1,2-Diacyl-sn-glycerol(14:0/20:5(5Z,8Z,11Z,14Z,17Z)) + Phosphatidylcholine(16:1(9Z)/20:4(5Z,8Z,11Z,14Z)) -> 1-16:1(9Z)-2-lysophosphatidylcholine + Triacylglycerol (14:0/20:5(5Z,8Z,11Z,14Z,17Z)/20:4(5Z,8Z,11Z,14Z)) | cytosol | - | - | -
PLDAGAT_MYRS_EPA_ARA_PE_10_c: Phospholipid: diacylglycerol acyltransferase (14:0/20:5(5Z,8Z,11Z,14Z,17Z)/20:4(5Z,8Z,11Z,14Z)) | 1,2-Diacyl-sn-glycerol(14:0/20:5(5Z,8Z,11Z,14Z,17Z)) + Phosphatidylethanolamine(16:0/20:4(5Z,8Z,11Z,14Z)) -> 1-Acyl-sn-glycero-3-phosphoethanolamine (n-C16:0) + Triacylglycerol (14:0/20:5(5Z,8Z,11Z,14Z,17Z)/20:4(5Z,8Z,11Z,14Z)) | cytosol | - | - | -
PLDAGAT_MYRS_EPA_ARA_PE_11_c: Phospholipid: diacylglycerol acyltransferase (14:0/20:5(5Z,8Z,11Z,14Z,17Z)/20:4(5Z,8Z,11Z,14Z)) | 1,2-Diacyl-sn-glycerol(14:0/20:5(5Z,8Z,11Z,14Z,17Z)) + Phosphatidylethanolamine(16:1(9Z)/20:4(5Z,8Z,11Z,14Z)) -> 1-Acyl-sn-glycero-3-phosphoethanolamine (n-C16:1) + Triacylglycerol (14:0/20:5(5Z,8Z,11Z,14Z,17Z)/20:4(5Z,8Z,11Z,14Z)) | cytosol | - | - | -
PLDAGAT_MYRS_EPA_ARA_PE_13_c: Phospholipid: diacylglycerol acyltransferase (14:0/20:5(5Z,8Z,11Z,14Z,17Z)/20:4(5Z,8Z,11Z,14Z)) | 1,2-Diacyl-sn-glycerol(14:0/20:5(5Z,8Z,11Z,14Z,17Z)) + Phosphatidylethanolamine(18:2(9Z,12Z)/20:4(5Z,8Z,11Z,14Z)) -> 1-18:2(9Z,12Z)-2-lysophosphatidylethanolamine + Triacylglycerol (14:0/20:5(5Z,8Z,11Z,14Z,17Z)/20:4(5Z,8Z,11Z,14Z)) | cytosol | - | - | -